One subsystem of Mus musculus (SchroederLabWSU/ecMMU1868-TPS), a genome-scale metabolic model of Mus musculus: 1421 reactions and 65 genes (part 9 of 11).

- 6'-beta-hydroxy-lovastatin lactone form [extracellular] -> 6'-beta-hydroxy-lovastatin lactone form [cytoplasm]. Uptake of 6-beta-hydroxy-lovastatin by hepatocytes, no gene assigned.
- 6'-exomethylene-lovastatin lactone form + H2O + 1.55739 prot_Q99JS7 -> 6'-exomethylene-lovastatin-acid form + H+ in the cytoplasm. Conversion of lactone form of 6-exomethylene-lovastatin to acid form, encoded by Pon3.
- 6'-exomethylene-lovastatin-acid form [cytoplasm] -> 6'-exomethylene-lovastatin-acid form [endoplasmic_reticulum]. 6MELVACIDitr (reversible), no gene assigned.
- 6'-exomethylene-lovastatin-acid form [endoplasmic_reticulum] -> 6'-exomethylene-lovastatin-acid form [cytoplasm]. 6MELVACIDitr, no gene assigned.
- 6'-exomethylene-lovastatin-acid form [cytoplasm] + ATP [cytoplasm] + H2O [cytoplasm] + 0.672299 prot_A0A0G2JF49 [cytoplasm] -> 6'-exomethylene-lovastatin-acid form [extracellular] + ADP [cytoplasm] + H+ [cytoplasm] + Orthophosphate [cytoplasm]. Release of 6-exomethylene-lovastatin-acid form into bile, encoded by Abcb1b.
- 6'-exomethylene-lovastatin lactone form [endoplasmic_reticulum] -> 6'-exomethylene-lovastatin lactone form [cytoplasm]. 6MELVSTitr, no gene assigned.
- 6'-exomethylene-lovastatin lactone form [cytoplasm] -> 6'-exomethylene-lovastatin lactone form [endoplasmic_reticulum]. 6MELVSTitr (reversible), no gene assigned.
- 6'-exomethylene-lovastatin lactone form [cytoplasm] -> 6'-exomethylene-lovastatin lactone form [extracellular]. Uptake of 6-exomethylene-lovastatin by hepatocytes (reversible), no gene assigned.
- 6'-exomethylene-lovastatin lactone form [extracellular] -> 6'-exomethylene-lovastatin lactone form [cytoplasm]. Uptake of 6-exomethylene-lovastatin by hepatocytes, no gene assigned.
- 7-alpha-OH-gliclazide [cytoplasm] + ATP [cytoplasm] + H2O [cytoplasm] -> 7-alpha-OH-gliclazide [extracellular] + ADP [cytoplasm] + H+ [cytoplasm] + Orthophosphate [cytoplasm]. Excretion of 7-alpha-OH-gliclazide into bile, no gene assigned.
- 7-alpha-OH-gliclazide [extracellular] -> 7-alpha-OH-gliclazide [cytoplasm]. Excretion of 7-alpha-OH-gliclazide into hepatic vein (reversible), no gene assigned.
- 7-alpha-OH-gliclazide [cytoplasm] -> 7-alpha-OH-gliclazide [endoplasmic_reticulum]. 7AHGLZitr (reversible), no gene assigned.
- 7-alpha-OH-gliclazide [endoplasmic_reticulum] -> 7-alpha-OH-gliclazide [cytoplasm]. 7AHGLZitr, no gene assigned.
- 7-alpha-OH-gliclazide [cytoplasm] -> 7-alpha-OH-gliclazide [extracellular]. Excretion of 7-alpha-OH-gliclazide into hepatic vein, no gene assigned.
- Gliclazide [endoplasmic_reticulum] + H+ [endoplasmic_reticulum] + NADPH [endoplasmic_reticulum] + Oxygen [endoplasmic_reticulum] + 0.912804 prot_standard [cytoplasm] -> 7-alpha-OH-gliclazide [endoplasmic_reticulum] + H2O [endoplasmic_reticulum] + NADP+ [endoplasmic_reticulum]. Oxidation of gliclazide to 7-alpha-OH-gliclazide in hepatocytes, no gene assigned.
- 7-beta-OH-gliclazide [cytoplasm] + ATP [cytoplasm] + H2O [cytoplasm] -> 7-beta-OH-gliclazide [extracellular] + ADP [cytoplasm] + H+ [cytoplasm] + Orthophosphate [cytoplasm]. Excretion of 7-beta-OH-gliclazide into bile, no gene assigned.
- 7-beta-OH-gliclazide [extracellular] -> 7-beta-OH-gliclazide [cytoplasm]. Excretion of 7-beta-OH-gliclazide into hepatic vein (reversible), no gene assigned.
- 7-beta-OH-gliclazide [cytoplasm] -> 7-beta-OH-gliclazide [endoplasmic_reticulum]. 7BHGLZitr (reversible), no gene assigned.
- 7-beta-OH-gliclazide [endoplasmic_reticulum] + 0.912804 prot_standard [cytoplasm] + Uridine-5'-Diphosphate-Glucuronate [endoplasmic_reticulum] -> 7-beta-OH-gliclazide-glucuronide [endoplasmic_reticulum] + H+ [endoplasmic_reticulum] + Uridine Diphosphate [endoplasmic_reticulum]. Glucuronidation of 7-beta-OH-gliclazide-glucuronide in hepatocytes, no gene assigned.
- 7-beta-OH-gliclazide-glucuronide [endoplasmic_reticulum] -> 7-beta-OH-gliclazide-glucuronide [cytoplasm]. 7BHGLZGLCitr, no gene assigned.
- 7-beta-OH-gliclazide-glucuronide [cytoplasm] + ATP [cytoplasm] + H2O [cytoplasm] -> 7-beta-OH-gliclazide-glucuronide [extracellular] + ADP [cytoplasm] + H+ [cytoplasm] + Orthophosphate [cytoplasm]. Excretion of 7-beta-OH-gliclazide-glucuronide into bile, no gene assigned.
- 7-beta-OH-gliclazide-glucuronide [extracellular] -> 7-beta-OH-gliclazide-glucuronide [cytoplasm]. Excretion of 7-beta-OH-gliclazide-glucuronide into hepatic vein (reversible), no gene assigned.
- 7-beta-OH-gliclazide-glucuronide [cytoplasm] -> 7-beta-OH-gliclazide-glucuronide [endoplasmic_reticulum]. 7BHGLZGLCitr (reversible), no gene assigned.
- 7-beta-OH-gliclazide-glucuronide [cytoplasm] -> 7-beta-OH-gliclazide-glucuronide [extracellular]. Excretion of 7-beta-OH-gliclazide-glucuronide into hepatic vein, no gene assigned.
- 7-beta-OH-gliclazide [endoplasmic_reticulum] -> 7-beta-OH-gliclazide [cytoplasm]. 7BHGLZitr, no gene assigned.
- 7-beta-OH-gliclazide [cytoplasm] -> 7-beta-OH-gliclazide [extracellular]. Excretion of 7-beta-OH-gliclazide into hepatic vein, no gene assigned.
- Gliclazide [endoplasmic_reticulum] + H+ [endoplasmic_reticulum] + NADPH [endoplasmic_reticulum] + Oxygen [endoplasmic_reticulum] + 0.126443 prot_Q64458 [cytoplasm] -> 7-beta-OH-gliclazide [endoplasmic_reticulum] + H2O [endoplasmic_reticulum] + NADP+ [endoplasmic_reticulum]. Oxidation of gliclazide to 7-beta-OH-gliclazide in hepatocytes, encoded by Cyp2c29.
- Gliclazide [endoplasmic_reticulum] + H+ [endoplasmic_reticulum] + NADPH [endoplasmic_reticulum] + Oxygen [endoplasmic_reticulum] + 0.127608 prot_P56655 [cytoplasm] -> 7-beta-OH-gliclazide [endoplasmic_reticulum] + H2O [endoplasmic_reticulum] + NADP+ [endoplasmic_reticulum]. Oxidation of gliclazide to 7-beta-OH-gliclazide in hepatocytes, encoded by Cyp2c38.
- Gliclazide [endoplasmic_reticulum] + H+ [endoplasmic_reticulum] + NADPH [endoplasmic_reticulum] + Oxygen [endoplasmic_reticulum] + 0.126695 prot_P56656 [cytoplasm] -> 7-beta-OH-gliclazide [endoplasmic_reticulum] + H2O [endoplasmic_reticulum] + NADP+ [endoplasmic_reticulum]. Oxidation of gliclazide to 7-beta-OH-gliclazide in hepatocytes, encoded by Cyp2c39.
- Gliclazide [endoplasmic_reticulum] + H+ [endoplasmic_reticulum] + NADPH [endoplasmic_reticulum] + Oxygen [endoplasmic_reticulum] + 288.067 prot_D6RJ25 [cytoplasm] -> 7-beta-OH-gliclazide [endoplasmic_reticulum] + H2O [endoplasmic_reticulum] + NADP+ [endoplasmic_reticulum]. Oxidation of gliclazide to 7-beta-OH-gliclazide in hepatocytes, encoded by Cyp2c66.
- Gliclazide [endoplasmic_reticulum] + H+ [endoplasmic_reticulum] + NADPH [endoplasmic_reticulum] + Oxygen [endoplasmic_reticulum] + 0.127567 prot_Q148B1 [cytoplasm] -> 7-beta-OH-gliclazide [endoplasmic_reticulum] + H2O [endoplasmic_reticulum] + NADP+ [endoplasmic_reticulum]. Oxidation of gliclazide to 7-beta-OH-gliclazide in hepatocytes, encoded by Cyp2c65.
- acetaminophen/paracetamol [endoplasmic_reticulum] + 0.0117232 prot_Q6XL46 [cytoplasm] + Uridine-5'-Diphosphate-Glucuronate [endoplasmic_reticulum] -> Acetaminophen glucuronide [endoplasmic_reticulum] + H+ [endoplasmic_reticulum] + Uridine Diphosphate [endoplasmic_reticulum]. Glucuronidation of acetaminophen in hepatocytes, encoded by Ugt1a9.
- Acetaminophen glucuronide [endoplasmic_reticulum] -> Acetaminophen glucuronide [cytoplasm]. ACMPGLUitr, no gene assigned.
- Acetaminophen glucuronide [cytoplasm] -> Acetaminophen glucuronide [endoplasmic_reticulum]. ACMPGLUitr (reversible), no gene assigned.
- Acetaminophen glucuronide [cytoplasm] + ATP [cytoplasm] + H2O [cytoplasm] + 0.858197 prot_Q9CVX4 [cytoplasm] -> Acetaminophen glucuronide [extracellular] + ADP [cytoplasm] + H+ [cytoplasm] + Orthophosphate [cytoplasm]. Efflux of acetaminophen-glucuronide-conjugate from enterocytes into portal blood, encoded by Abcc3.
- Acetaminophen glucuronide [extracellular] + ATP [cytoplasm] + H2O [cytoplasm] + 0.858197 prot_Q9CVX4 [cytoplasm] -> Acetaminophen glucuronide [cytoplasm] + ADP [cytoplasm] + H+ [cytoplasm] + Orthophosphate [cytoplasm]. Uptake of acetaminophen-glucuronide-conjugate by the hepatocytes, encoded by Abcc3.
- acetaminophen/paracetamol [endoplasmic_reticulum] + 0.00440014 prot_D3Z7G0 [cytoplasm] + Uridine-5'-Diphosphate-Glucuronate [endoplasmic_reticulum] -> Acetaminophen glucuronide [endoplasmic_reticulum] + H+ [endoplasmic_reticulum] + Uridine Diphosphate [endoplasmic_reticulum]. Glucuronidation of acetaminophen in hepatocytes, encoded by Ugt1a10.
- acetaminophen/paracetamol [endoplasmic_reticulum] + 0.0035425 prot_D3YZE6 [cytoplasm] + Uridine-5'-Diphosphate-Glucuronate [endoplasmic_reticulum] -> Acetaminophen glucuronide [endoplasmic_reticulum] + H+ [endoplasmic_reticulum] + Uridine Diphosphate [endoplasmic_reticulum]. Glucuronidation of acetaminophen in hepatocytes, encoded by Ugt1a6a.
- acetaminophen/paracetamol [endoplasmic_reticulum] + 0.00281076 prot_D6RH94 [cytoplasm] + Uridine-5'-Diphosphate-Glucuronate [endoplasmic_reticulum] -> Acetaminophen glucuronide [endoplasmic_reticulum] + H+ [endoplasmic_reticulum] + Uridine Diphosphate [endoplasmic_reticulum]. Glucuronidation of acetaminophen in hepatocytes, encoded by Ugt1a7c.
- acetaminophen/paracetamol [endoplasmic_reticulum] + 0.0117348 prot_K9J7B2 [cytoplasm] + Uridine-5'-Diphosphate-Glucuronate [endoplasmic_reticulum] -> Acetaminophen glucuronide [endoplasmic_reticulum] + H+ [endoplasmic_reticulum] + Uridine Diphosphate [endoplasmic_reticulum]. Glucuronidation of acetaminophen in hepatocytes, encoded by Ugt1a6b.
- acetaminophen/paracetamol [endoplasmic_reticulum] + 0.0116487 prot_Q63886 [cytoplasm] + Uridine-5'-Diphosphate-Glucuronate [endoplasmic_reticulum] -> Acetaminophen glucuronide [endoplasmic_reticulum] + H+ [endoplasmic_reticulum] + Uridine Diphosphate [endoplasmic_reticulum]. Glucuronidation of acetaminophen in hepatocytes, encoded by Ugt1a1.
- acetaminophen-glutathione-conjugate [extracellular] -> acetaminophen-glutathione-conjugate [cytoplasm]. Uptake of acetaminophen-glutathione-conjugate into the enterocytes, no gene assigned.
- acetaminophen-glutathione-conjugate [cytoplasm] -> acetaminophen-glutathione-conjugate [extracellular]. Uptake of acetaminophen-glutathione-conjugate into the enterocytes (reversible), no gene assigned.
- acetaminophen-glutathione-conjugate [extracellular] + ATP [cytoplasm] + H2O [cytoplasm] + 0.643202 prot_Q9CVX4 [cytoplasm] -> acetaminophen-glutathione-conjugate [cytoplasm] + ADP [cytoplasm] + H+ [cytoplasm] + Orthophosphate [cytoplasm]. Uptake of acetaminophen-glutathione-conjugate by the hepatocytes, encoded by Abcc3.
- acetaminophen-glutathione-conjugate [cytoplasm] -> acetaminophen-glutathione-conjugate [endoplasmic_reticulum]. ACMPGLUTitr, no gene assigned.
- acetaminophen-glutathione-conjugate [endoplasmic_reticulum] -> acetaminophen-glutathione-conjugate [cytoplasm]. ACMPGLUTitr (reversible), no gene assigned.
- acetaminophen-glutathione-conjugate [cytoplasm] + ATP [cytoplasm] + H2O [cytoplasm] + 0.643202 prot_Q9CVX4 [cytoplasm] -> acetaminophen-glutathione-conjugate [extracellular] + ADP [cytoplasm] + H+ [cytoplasm] + Orthophosphate [cytoplasm]. Efflux of acetaminophen-glutathione-conjugate from enterocytes into portal blood, encoded by Abcc3.
- acetaminophen/paracetamol + 3'-Phosphoadenylyl Sulfate + 27.6475 prot_D3Z2P8 -> H+ + Adenosine 3,5-Bismonophosphate + sulphate-conjugate-acetaminophen in the cytoplasm. Sulphation of acetaminophen in hepatocytes, encoded by Sult1a1.
- ATP [cytoplasm] + H2O [cytoplasm] + 86.4976 prot_Q9CVX4 [cytoplasm] + sulphate-conjugate-acetaminophen [cytoplasm] -> ADP [cytoplasm] + H+ [cytoplasm] + Orthophosphate [cytoplasm] + sulphate-conjugate-acetaminophen [extracellular]. Efflux of acetaminophen-sulphate into hepatic vein, encoded by Abcc3.
- ATP [cytoplasm] + H2O [cytoplasm] + 599.388 prot_E9Q236 [cytoplasm] + sulphate-conjugate-acetaminophen [cytoplasm] -> ADP [cytoplasm] + H+ [cytoplasm] + Orthophosphate [cytoplasm] + sulphate-conjugate-acetaminophen [extracellular]. Efflux of acetaminophen-sulphate into hepatic vein, encoded by Abcc4.
- acetaminophen/paracetamol [extracellular] -> acetaminophen/paracetamol [cytoplasm]. Uptake of acetaminophen by enterocytes, no gene assigned.
- acetaminophen/paracetamol [cytoplasm] -> acetaminophen/paracetamol [extracellular]. Uptake of acetaminophen by enterocytes (reversible), no gene assigned.
- acetaminophen/paracetamol [extracellular] + ATP [cytoplasm] + H2O [cytoplasm] + 0.643202 prot_Q9CVX4 [cytoplasm] -> acetaminophen/paracetamol [cytoplasm] + ADP [cytoplasm] + H+ [cytoplasm] + Orthophosphate [cytoplasm]. Uptake of acetaminophen by the hepatocytes, encoded by Abcc3.
- acetaminophen/paracetamol [cytoplasm] -> acetaminophen/paracetamol [endoplasmic_reticulum]. ACMPitr, no gene assigned.
- acetaminophen/paracetamol [endoplasmic_reticulum] -> acetaminophen/paracetamol [cytoplasm]. ACMPitr (reversible), no gene assigned.
- acetaminophen/paracetamol [cytoplasm] + ATP [cytoplasm] + H2O [cytoplasm] + 0.672299 prot_A0A0G2JF49 [cytoplasm] -> acetaminophen/paracetamol [extracellular] + ADP [cytoplasm] + H+ [cytoplasm] + Orthophosphate [cytoplasm]. Efflux of acetaminophen by P-gp from the enterocytes into lumen, encoded by Abcb1b.
- acetaminophen/paracetamol [endoplasmic_reticulum] + H+ [endoplasmic_reticulum] + NADPH [endoplasmic_reticulum] + Oxygen [endoplasmic_reticulum] + 0.912804 prot_standard [cytoplasm] -> 2 H2O [endoplasmic_reticulum] + NADP+ [endoplasmic_reticulum] + NAPQI [endoplasmic_reticulum]. NAPQIhr, no gene assigned.
- allopurinol [extracellular] + Sodium [extracellular] + 13.2849 prot_E9PXX9 [cytoplasm] -> allopurinol [cytoplasm] + Sodium [cytoplasm]. Uptake of allopurinol by the enterocytes, encoded by Slc28a1.
- allopurinol + H2O + Oxygen + 2.83689 prot_Q3TP30 -> Hydrogen Peroxide + oxypurinol in the cytoplasm. Oxidation of allopurinol to oxypurinol in hepatocytes, encoded by Xdh.
- H+ [cytoplasm] + oxypurinol [cytoplasm] -> H+ [extracellular] + oxypurinol [extracellular]. Release of oxypurinol into portal blood, no gene assigned.
- H+ [extracellular] + oxypurinol [extracellular] -> H+ [cytoplasm] + oxypurinol [cytoplasm]. Release of oxypurinol into portal blood (reversible), no gene assigned.
- oxypurinol [cytoplasm] + 0.618532 prot_A0A3B2WD85 [cytoplasm] -> oxypurinol [extracellular]. Uptake of oxypurinol by hepatocytes (reversible), encoded by Slc22a7.
- oxypurinol [extracellular] + 0.618532 prot_A0A3B2WD85 [cytoplasm] -> oxypurinol [cytoplasm]. Uptake of oxypurinol by hepatocytes, encoded by Slc22a7.
- allopurinol + H2O + Oxygen + 1.91106 prot_O54754 -> Hydrogen Peroxide + oxypurinol in the cytoplasm. Oxidation of allopurinol to oxypurinol in hepatocytes, encoded by Aox1.
- allopurinol [cytoplasm] + 0.364997 prot_A0A3B2WD85 [cytoplasm] -> allopurinol [extracellular]. Uptake of allopurinol by the hepatocytes (reversible), encoded by Slc22a7.
- allopurinol [extracellular] + Sodium [extracellular] + 1.45119 prot_C1PHX7 [cytoplasm] -> allopurinol [cytoplasm] + Sodium [cytoplasm]. Uptake of allopurinol by the enterocytes, encoded by Slc28a2.
- allopurinol [extracellular] + Sodium [extracellular] + 0.340291 prot_D6RFS6 [cytoplasm] -> allopurinol [cytoplasm] + Sodium [cytoplasm]. Uptake of allopurinol by the enterocytes, encoded by Slc28a3.
- allopurinol [extracellular] + H+ [extracellular] + 0.340291 prot_D6RFS6 [cytoplasm] -> allopurinol [cytoplasm] + H+ [cytoplasm]. Uptake of allopurinol by the enterocytes, encoded by Slc28a3.
- allopurinol [extracellular] + 0.364997 prot_A0A3B2WD85 [cytoplasm] -> allopurinol [cytoplasm]. Uptake of allopurinol by the hepatocytes, encoded by Slc22a7.
- AM1 (cyclosporine) [endoplasmic_reticulum] + H+ [endoplasmic_reticulum] + NADPH [endoplasmic_reticulum] + Oxygen [endoplasmic_reticulum] + 0.13059 prot_D3Z707 [cytoplasm] -> AM19 (cyclosporine) [endoplasmic_reticulum] + H2O [endoplasmic_reticulum] + NADP+ [endoplasmic_reticulum]. Alternative pathway for formation of AM19 from AM1 in hepatocytes, encoded by Cyp3a25.
- AM19 (cyclosporine) [endoplasmic_reticulum] -> AM19 (cyclosporine) [cytoplasm]. AM19CSitr, no gene assigned.
- AM19 (cyclosporine) [cytoplasm] -> AM19 (cyclosporine) [endoplasmic_reticulum]. AM19CSitr (reversible), no gene assigned.
- AM19 (cyclosporine) [cytoplasm] + ATP [cytoplasm] + H2O [cytoplasm] -> ADP [cytoplasm] + AM19 (cyclosporine) [extracellular] + H+ [cytoplasm] + Orthophosphate [cytoplasm]. Efflux of AM19-cyclosporine into bile, no gene assigned.
- AM19 (cyclosporine) [extracellular] -> AM19 (cyclosporine) [cytoplasm]. Efflux of AM19-cyclosporine into hepatic vein (reversible), no gene assigned.
- AM19 (cyclosporine) [cytoplasm] -> AM19 (cyclosporine) [extracellular]. Efflux of AM19-cyclosporine into hepatic vein, no gene assigned.
- AM1 (cyclosporine) [endoplasmic_reticulum] + H+ [endoplasmic_reticulum] + NADPH [endoplasmic_reticulum] + Oxygen [endoplasmic_reticulum] + 0.526455 prot_Q3UW87 [cytoplasm] -> AM19 (cyclosporine) [endoplasmic_reticulum] + H2O [endoplasmic_reticulum] + NADP+ [endoplasmic_reticulum]. Alternative pathway for formation of AM19 from AM1 in hepatocytes, encoded by Cyp3a13.
- AM1 (cyclosporine) [endoplasmic_reticulum] + H+ [endoplasmic_reticulum] + NADPH [endoplasmic_reticulum] + Oxygen [endoplasmic_reticulum] + 0.357375 prot_Q2KHL4 [cytoplasm] -> AM19 (cyclosporine) [endoplasmic_reticulum] + H2O [endoplasmic_reticulum] + NADP+ [endoplasmic_reticulum]. Alternative pathway for formation of AM19 from AM1 in hepatocytes, encoded by Cyp3a16.
- AM1 (cyclosporine) [endoplasmic_reticulum] + H+ [endoplasmic_reticulum] + NADPH [endoplasmic_reticulum] + Oxygen [endoplasmic_reticulum] + 3.34191 prot_Q9EQW4 [cytoplasm] -> AM19 (cyclosporine) [endoplasmic_reticulum] + H2O [endoplasmic_reticulum] + NADP+ [endoplasmic_reticulum]. Alternative pathway for formation of AM19 from AM1 in hepatocytes, encoded by Cyp3a44.
- AM1 (cyclosporine) [endoplasmic_reticulum] + H+ [endoplasmic_reticulum] + NADPH [endoplasmic_reticulum] + Oxygen [endoplasmic_reticulum] + 0.304686 prot_Q3UEN8 [cytoplasm] -> AM19 (cyclosporine) [endoplasmic_reticulum] + H2O [endoplasmic_reticulum] + NADP+ [endoplasmic_reticulum]. Alternative pathway for formation of AM19 from AM1 in hepatocytes, encoded by Cyp3a11.
- AM1 (cyclosporine) [endoplasmic_reticulum] + H+ [endoplasmic_reticulum] + NADPH [endoplasmic_reticulum] + Oxygen [endoplasmic_reticulum] + 0.228801 prot_A0A0G2JE14 [cytoplasm] -> AM19 (cyclosporine) [endoplasmic_reticulum] + H2O [endoplasmic_reticulum] + NADP+ [endoplasmic_reticulum]. Alternative pathway for formation of AM19 from AM1 in hepatocytes, encoded by Cyp3a59.
- AM1 (cyclosporine) [endoplasmic_reticulum] + H+ [endoplasmic_reticulum] + NADPH [endoplasmic_reticulum] + Oxygen [endoplasmic_reticulum] + 1.23229 prot_D3YYZ0 [cytoplasm] -> AM19 (cyclosporine) [endoplasmic_reticulum] + H2O [endoplasmic_reticulum] + NADP+ [endoplasmic_reticulum]. Alternative pathway for formation of AM19 from AM1 in hepatocytes, encoded by Cyp3a57.
- AM1 (cyclosporine) [endoplasmic_reticulum] + H+ [endoplasmic_reticulum] + NADPH [endoplasmic_reticulum] + Oxygen [endoplasmic_reticulum] + 0.224103 prot_Q9JMA7 [cytoplasm] -> AM19 (cyclosporine) [endoplasmic_reticulum] + H2O [endoplasmic_reticulum] + NADP+ [endoplasmic_reticulum]. Alternative pathway for formation of AM19 from AM1 in hepatocytes, encoded by Cyp3a41b.
- AM1 (cyclosporine) [endoplasmic_reticulum] + H+ [endoplasmic_reticulum] + NADPH [endoplasmic_reticulum] + Oxygen [endoplasmic_reticulum] + 0.131597 prot_Q9JMA7 [cytoplasm] -> AM19 (cyclosporine) [endoplasmic_reticulum] + H2O [endoplasmic_reticulum] + NADP+ [endoplasmic_reticulum]. Alternative pathway for formation of AM19 from AM1 in hepatocytes, encoded by Cyp3a41a.
- AM9 (cyclosporine) [endoplasmic_reticulum] + H+ [endoplasmic_reticulum] + NADPH [endoplasmic_reticulum] + Oxygen [endoplasmic_reticulum] + 0.912804 prot_standard [cytoplasm] -> AM19 (cyclosporine) [endoplasmic_reticulum] + H2O [endoplasmic_reticulum] + NADP+ [endoplasmic_reticulum]. Oxidation of AM9 to AM19 (cyclosporine) in hepatocytes, no gene assigned.
- AM1c (cyclosporine) [endoplasmic_reticulum] + Oxygen [endoplasmic_reticulum] + 0.912804 prot_standard [cytoplasm] -> AM1Ac (cyclosporine) [endoplasmic_reticulum] + H2O [endoplasmic_reticulum] + H+ [endoplasmic_reticulum]. Oxidation of AM1c to AM1Ac in hepatocytes (alternative mechanism), no gene assigned.
- AM1Ac (cyclosporine) [endoplasmic_reticulum] -> AM1Ac (cyclosporine) [cytoplasm]. AM1ACCSitr (reversible), no gene assigned.
- AM1Ac (cyclosporine) [cytoplasm] -> AM1Ac (cyclosporine) [endoplasmic_reticulum]. AM1ACCSitr, no gene assigned.
- AM1Ac (cyclosporine) [cytoplasm] -> AM1Ac (cyclosporine) [extracellular]. Efflux of AM1Ac-cyclosporine into hepatic vein, no gene assigned.
- AM1Ac (cyclosporine) [extracellular] -> AM1Ac (cyclosporine) [cytoplasm]. Efflux of AM1Ac-cyclosporine into hepatic vein (reversible), no gene assigned.
- AM1AL (cyclosporine) [endoplasmic_reticulum] + NADPH [endoplasmic_reticulum] + Oxygen [endoplasmic_reticulum] + 0.912804 prot_standard [cytoplasm] -> AM1A (cyclosporine) [endoplasmic_reticulum] + H2O [endoplasmic_reticulum] + NADP+ [endoplasmic_reticulum]. Formation of AM1A-cyclosporine in hepatocytes, no gene assigned.
- AM1A (cyclosporine) [endoplasmic_reticulum] -> AM1A (cyclosporine) [cytoplasm]. AM1ACSitr, no gene assigned.
- AM1A (cyclosporine) [cytoplasm] -> AM1A (cyclosporine) [endoplasmic_reticulum]. AM1ACSitr (reversible), no gene assigned.
- AM1A (cyclosporine) [cytoplasm] + ATP [cytoplasm] + H2O [cytoplasm] -> ADP [cytoplasm] + AM1A (cyclosporine) [extracellular] + H+ [cytoplasm] + Orthophosphate [cytoplasm]. Efflux of AM1A-cyclosporine into bile, no gene assigned.
- AM1A (cyclosporine) [extracellular] -> AM1A (cyclosporine) [cytoplasm]. Efflux of AM1A (cyclosporine) into portal blood (reversible), no gene assigned.
- AM1A (cyclosporine) [cytoplasm] -> AM1A (cyclosporine) [extracellular]. Efflux of AM1A (cyclosporine) into portal blood, no gene assigned.
- AM1 (cyclosporine) + NADP+ + 0.912804 prot_standard -> AM1AL (cyclosporine) + H+ + NADPH in the cytoplasm. Formation of AM1AL-cyclosporine in hepatocytes, no gene assigned.
- AM1AL (cyclosporine) [cytoplasm] -> AM1AL (cyclosporine) [endoplasmic_reticulum]. AM1ALCSitr, no gene assigned.
- AM1AL (cyclosporine) [endoplasmic_reticulum] -> AM1AL (cyclosporine) [cytoplasm]. AM1ALCSitr (reversible), no gene assigned.
- AM1AL (cyclosporine) [cytoplasm] + ATP [cytoplasm] + H2O [cytoplasm] -> ADP [cytoplasm] + AM1AL (cyclosporine) [extracellular] + H+ [cytoplasm] + Orthophosphate [cytoplasm]. Efflux of AM1AL-cyclosporine into bile, no gene assigned.
- AM1AL (cyclosporine) [extracellular] -> AM1AL (cyclosporine) [cytoplasm]. Efflux of AM1AL (cyclosporine) into portal blood (reversible), no gene assigned.
- AM1AL (cyclosporine) [cytoplasm] -> AM1AL (cyclosporine) [extracellular]. Efflux of AM1AL (cyclosporine) into portal blood, no gene assigned.
- AM1c (cyclosporine) [endoplasmic_reticulum] + H+ [endoplasmic_reticulum] + NADPH [endoplasmic_reticulum] + Oxygen [endoplasmic_reticulum] + 0.912804 prot_standard [cytoplasm] -> AM1c9 (cyclosporine) [endoplasmic_reticulum] + H2O [endoplasmic_reticulum] + NADP+ [endoplasmic_reticulum]. Oxidation of AM1c to AM1c9 in hepatocytes (alternative mechanism), no gene assigned.
- AM1c9 (cyclosporine) [endoplasmic_reticulum] -> AM1c9 (cyclosporine) [cytoplasm]. AM1C9CSitr, no gene assigned.
- AM1c9 (cyclosporine) [cytoplasm] -> AM1c9 (cyclosporine) [endoplasmic_reticulum]. AM1C9CSitr (reversible), no gene assigned.
- AM1c9 (cyclosporine) [cytoplasm] + ATP [cytoplasm] + H2O [cytoplasm] -> ADP [cytoplasm] + AM1c9 (cyclosporine) [extracellular] + H+ [cytoplasm] + Orthophosphate [cytoplasm]. Efflux of AM1c9-cyclosporine into bile, no gene assigned.
- AM1c9 (cyclosporine) [extracellular] -> AM1c9 (cyclosporine) [cytoplasm]. Efflux of AM1c9-cyclosporine into hepatic vein (reversible), no gene assigned.
- AM1c9 (cyclosporine) [cytoplasm] -> AM1c9 (cyclosporine) [extracellular]. Efflux of AM1c9-cyclosporine into hepatic vein, no gene assigned.
- cyclosporine [endoplasmic_reticulum] + H+ [endoplasmic_reticulum] + NADPH [endoplasmic_reticulum] + Oxygen [endoplasmic_reticulum] + 0.912804 prot_standard [cytoplasm] -> AM1c (cyclosporine) [endoplasmic_reticulum] + H2O [endoplasmic_reticulum] + NADP+ [endoplasmic_reticulum]. Oxidation of cyclosporine to AM1c in hepatocytes, no gene assigned.
- AM1c (cyclosporine) [endoplasmic_reticulum] -> AM1c (cyclosporine) [cytoplasm]. AM1CCSitr, no gene assigned.
- AM1c (cyclosporine) [cytoplasm] -> AM1c (cyclosporine) [endoplasmic_reticulum]. AM1CCSitr (reversible), no gene assigned.
- AM1c (cyclosporine) [endoplasmic_reticulum] + 0.912804 prot_standard [cytoplasm] + Uridine-5'-Diphosphate-Glucuronate [endoplasmic_reticulum] -> AM1c-glucuronide (cyclosporine) [endoplasmic_reticulum] + H+ [endoplasmic_reticulum] + Uridine Diphosphate [endoplasmic_reticulum]. Glucuronidation of AM1c in hepatocytes, no gene assigned.
- AM1c-glucuronide (cyclosporine) [endoplasmic_reticulum] -> AM1c-glucuronide (cyclosporine) [cytoplasm]. AM1CGLCitr (reversible), no gene assigned.
- AM1c-glucuronide (cyclosporine) [cytoplasm] -> AM1c-glucuronide (cyclosporine) [endoplasmic_reticulum]. AM1CGLCitr, no gene assigned.
- AM1c-glucuronide (cyclosporine) [cytoplasm] + ATP [cytoplasm] + H2O [cytoplasm] -> ADP [cytoplasm] + AM1c-glucuronide (cyclosporine) [extracellular] + H+ [cytoplasm] + Orthophosphate [cytoplasm]. Efflux of AM1c-glucuronide into bile, no gene assigned.
- AM1c (cyclosporine) [cytoplasm] + ATP [cytoplasm] + H2O [cytoplasm] -> ADP [cytoplasm] + AM1c (cyclosporine) [extracellular] + H+ [cytoplasm] + Orthophosphate [cytoplasm]. Efflux of AM1c-cyclosporine into bile, no gene assigned.
- AM1c (cyclosporine) [extracellular] -> AM1c (cyclosporine) [cytoplasm]. Efflux of AM1c-cyclosporine into hepatic vein (reversible), no gene assigned.
- AM1c (cyclosporine) [cytoplasm] -> AM1c (cyclosporine) [extracellular]. Efflux of AM1c-cyclosporine into hepatic vein, no gene assigned.
- cyclosporine [endoplasmic_reticulum] + H+ [endoplasmic_reticulum] + NADPH [endoplasmic_reticulum] + Oxygen [endoplasmic_reticulum] + 0.13059 prot_D3Z707 [cytoplasm] -> AM1 (cyclosporine) [endoplasmic_reticulum] + H2O [endoplasmic_reticulum] + NADP+ [endoplasmic_reticulum]. Oxidation of cyclosporine to AM1 in hepatocytes, encoded by Cyp3a25.
- AM1 (cyclosporine) [endoplasmic_reticulum] -> AM1 (cyclosporine) [cytoplasm]. AM1CSAitr, no gene assigned.
- AM1 (cyclosporine) [cytoplasm] -> AM1 (cyclosporine) [endoplasmic_reticulum]. AM1CSAitr (reversible), no gene assigned.
- AM1 (cyclosporine) [cytoplasm] -> AM1 (cyclosporine) [extracellular]. Efflux of AM1 (cyclosporine) into portal blood, no gene assigned.
- AM1 (cyclosporine) [extracellular] -> AM1 (cyclosporine) [cytoplasm]. Efflux of AM1 (cyclosporine) into portal blood (reversible), no gene assigned.
- AM1 (cyclosporine) [cytoplasm] + ATP [cytoplasm] + H2O [cytoplasm] -> ADP [cytoplasm] + AM1 (cyclosporine) [extracellular] + H+ [cytoplasm] + Orthophosphate [cytoplasm]. Efflux of AM1-cyclosporine into bile, no gene assigned.
- cyclosporine [endoplasmic_reticulum] + H+ [endoplasmic_reticulum] + NADPH [endoplasmic_reticulum] + Oxygen [endoplasmic_reticulum] + 0.526455 prot_Q3UW87 [cytoplasm] -> AM1 (cyclosporine) [endoplasmic_reticulum] + H2O [endoplasmic_reticulum] + NADP+ [endoplasmic_reticulum]. Oxidation of cyclosporine to AM1 in hepatocytes, encoded by Cyp3a13.
- cyclosporine [endoplasmic_reticulum] + H+ [endoplasmic_reticulum] + NADPH [endoplasmic_reticulum] + Oxygen [endoplasmic_reticulum] + 0.357375 prot_Q2KHL4 [cytoplasm] -> AM1 (cyclosporine) [endoplasmic_reticulum] + H2O [endoplasmic_reticulum] + NADP+ [endoplasmic_reticulum]. Oxidation of cyclosporine to AM1 in hepatocytes, encoded by Cyp3a16.
- cyclosporine [endoplasmic_reticulum] + H+ [endoplasmic_reticulum] + NADPH [endoplasmic_reticulum] + Oxygen [endoplasmic_reticulum] + 3.34191 prot_Q9EQW4 [cytoplasm] -> AM1 (cyclosporine) [endoplasmic_reticulum] + H2O [endoplasmic_reticulum] + NADP+ [endoplasmic_reticulum]. Oxidation of cyclosporine to AM1 in hepatocytes, encoded by Cyp3a44.
- cyclosporine [endoplasmic_reticulum] + H+ [endoplasmic_reticulum] + NADPH [endoplasmic_reticulum] + Oxygen [endoplasmic_reticulum] + 0.304686 prot_Q3UEN8 [cytoplasm] -> AM1 (cyclosporine) [endoplasmic_reticulum] + H2O [endoplasmic_reticulum] + NADP+ [endoplasmic_reticulum]. Oxidation of cyclosporine to AM1 in hepatocytes, encoded by Cyp3a11.
- cyclosporine [endoplasmic_reticulum] + H+ [endoplasmic_reticulum] + NADPH [endoplasmic_reticulum] + Oxygen [endoplasmic_reticulum] + 0.228801 prot_A0A0G2JE14 [cytoplasm] -> AM1 (cyclosporine) [endoplasmic_reticulum] + H2O [endoplasmic_reticulum] + NADP+ [endoplasmic_reticulum]. Oxidation of cyclosporine to AM1 in hepatocytes, encoded by Cyp3a59.
- cyclosporine [endoplasmic_reticulum] + H+ [endoplasmic_reticulum] + NADPH [endoplasmic_reticulum] + Oxygen [endoplasmic_reticulum] + 1.23229 prot_D3YYZ0 [cytoplasm] -> AM1 (cyclosporine) [endoplasmic_reticulum] + H2O [endoplasmic_reticulum] + NADP+ [endoplasmic_reticulum]. Oxidation of cyclosporine to AM1 in hepatocytes, encoded by Cyp3a57.
- cyclosporine [endoplasmic_reticulum] + H+ [endoplasmic_reticulum] + NADPH [endoplasmic_reticulum] + Oxygen [endoplasmic_reticulum] + 0.224103 prot_Q9JMA7 [cytoplasm] -> AM1 (cyclosporine) [endoplasmic_reticulum] + H2O [endoplasmic_reticulum] + NADP+ [endoplasmic_reticulum]. Oxidation of cyclosporine to AM1 in hepatocytes, encoded by Cyp3a41b.
- cyclosporine [endoplasmic_reticulum] + H+ [endoplasmic_reticulum] + NADPH [endoplasmic_reticulum] + Oxygen [endoplasmic_reticulum] + 0.131597 prot_Q9JMA7 [cytoplasm] -> AM1 (cyclosporine) [endoplasmic_reticulum] + H2O [endoplasmic_reticulum] + NADP+ [endoplasmic_reticulum]. Oxidation of cyclosporine to AM1 in hepatocytes, encoded by Cyp3a41a.
- cyclosporine [endoplasmic_reticulum] + H+ [endoplasmic_reticulum] + NADPH [endoplasmic_reticulum] + Oxygen [endoplasmic_reticulum] + 0.13059 prot_D3Z707 [cytoplasm] -> AM9 (cyclosporine) [endoplasmic_reticulum] + H2O [endoplasmic_reticulum] + NADP+ [endoplasmic_reticulum]. Oxidation of cyclosporine to AM9 in hepatocytes, encoded by Cyp3a25.
- AM9 (cyclosporine) [endoplasmic_reticulum] -> AM9 (cyclosporine) [cytoplasm]. AM9CSAitr, no gene assigned.
- AM9 (cyclosporine) [cytoplasm] -> AM9 (cyclosporine) [endoplasmic_reticulum]. AM9CSAitr (reversible), no gene assigned.
- AM9 (cyclosporine) [cytoplasm] + ATP [cytoplasm] + H2O [cytoplasm] -> ADP [cytoplasm] + AM9 (cyclosporine) [extracellular] + H+ [cytoplasm] + Orthophosphate [cytoplasm]. Efflux of AM9-cyclosporine into bile, no gene assigned.
- AM9 (cyclosporine) [extracellular] -> AM9 (cyclosporine) [cytoplasm]. Efflux of AM9 (cyclosporine) into portal blood (reversible), no gene assigned.
- AM9 (cyclosporine) [cytoplasm] -> AM9 (cyclosporine) [extracellular]. Efflux of AM9 (cyclosporine) into portal blood, no gene assigned.
- cyclosporine [endoplasmic_reticulum] + H+ [endoplasmic_reticulum] + NADPH [endoplasmic_reticulum] + Oxygen [endoplasmic_reticulum] + 0.526455 prot_Q3UW87 [cytoplasm] -> AM9 (cyclosporine) [endoplasmic_reticulum] + H2O [endoplasmic_reticulum] + NADP+ [endoplasmic_reticulum]. Oxidation of cyclosporine to AM9 in hepatocytes, encoded by Cyp3a13.
- cyclosporine [endoplasmic_reticulum] + H+ [endoplasmic_reticulum] + NADPH [endoplasmic_reticulum] + Oxygen [endoplasmic_reticulum] + 0.357375 prot_Q2KHL4 [cytoplasm] -> AM9 (cyclosporine) [endoplasmic_reticulum] + H2O [endoplasmic_reticulum] + NADP+ [endoplasmic_reticulum]. Oxidation of cyclosporine to AM9 in hepatocytes, encoded by Cyp3a16.
- cyclosporine [endoplasmic_reticulum] + H+ [endoplasmic_reticulum] + NADPH [endoplasmic_reticulum] + Oxygen [endoplasmic_reticulum] + 3.34191 prot_Q9EQW4 [cytoplasm] -> AM9 (cyclosporine) [endoplasmic_reticulum] + H2O [endoplasmic_reticulum] + NADP+ [endoplasmic_reticulum]. Oxidation of cyclosporine to AM9 in hepatocytes, encoded by Cyp3a44.
- cyclosporine [endoplasmic_reticulum] + H+ [endoplasmic_reticulum] + NADPH [endoplasmic_reticulum] + Oxygen [endoplasmic_reticulum] + 0.304686 prot_Q3UEN8 [cytoplasm] -> AM9 (cyclosporine) [endoplasmic_reticulum] + H2O [endoplasmic_reticulum] + NADP+ [endoplasmic_reticulum]. Oxidation of cyclosporine to AM9 in hepatocytes, encoded by Cyp3a11.
- cyclosporine [endoplasmic_reticulum] + H+ [endoplasmic_reticulum] + NADPH [endoplasmic_reticulum] + Oxygen [endoplasmic_reticulum] + 0.228801 prot_A0A0G2JE14 [cytoplasm] -> AM9 (cyclosporine) [endoplasmic_reticulum] + H2O [endoplasmic_reticulum] + NADP+ [endoplasmic_reticulum]. Oxidation of cyclosporine to AM9 in hepatocytes, encoded by Cyp3a59.
- cyclosporine [endoplasmic_reticulum] + H+ [endoplasmic_reticulum] + NADPH [endoplasmic_reticulum] + Oxygen [endoplasmic_reticulum] + 1.23229 prot_D3YYZ0 [cytoplasm] -> AM9 (cyclosporine) [endoplasmic_reticulum] + H2O [endoplasmic_reticulum] + NADP+ [endoplasmic_reticulum]. Oxidation of cyclosporine to AM9 in hepatocytes, encoded by Cyp3a57.
- cyclosporine [endoplasmic_reticulum] + H+ [endoplasmic_reticulum] + NADPH [endoplasmic_reticulum] + Oxygen [endoplasmic_reticulum] + 0.224103 prot_Q9JMA7 [cytoplasm] -> AM9 (cyclosporine) [endoplasmic_reticulum] + H2O [endoplasmic_reticulum] + NADP+ [endoplasmic_reticulum]. Oxidation of cyclosporine to AM9 in hepatocytes, encoded by Cyp3a41b.
- cyclosporine [endoplasmic_reticulum] + H+ [endoplasmic_reticulum] + NADPH [endoplasmic_reticulum] + Oxygen [endoplasmic_reticulum] + 0.131597 prot_Q9JMA7 [cytoplasm] -> AM9 (cyclosporine) [endoplasmic_reticulum] + H2O [endoplasmic_reticulum] + NADP+ [endoplasmic_reticulum]. Oxidation of cyclosporine to AM9 in hepatocytes, encoded by Cyp3a41a.
- ATP [cytoplasm] + carboxy-gliclazide [cytoplasm] + H2O [cytoplasm] -> ADP [cytoplasm] + carboxy-gliclazide [extracellular] + H+ [cytoplasm] + Orthophosphate [cytoplasm]. Excretion of carboxy-gliclazide into bile, no gene assigned.
- carboxy-gliclazide [extracellular] -> carboxy-gliclazide [cytoplasm]. Excretion of carboxy-gliclazide into hepatic vein (reversible), no gene assigned.
- carboxy-gliclazide [cytoplasm] -> carboxy-gliclazide [endoplasmic_reticulum]. CRGLZitr (reversible), no gene assigned.
- carboxy-gliclazide [endoplasmic_reticulum] -> carboxy-gliclazide [cytoplasm]. CRGLZitr, no gene assigned.
- carboxy-gliclazide [cytoplasm] -> carboxy-gliclazide [extracellular]. Excretion of carboxy-gliclazide into hepatic vein, no gene assigned.
- Methyl-hydroxy-gliclazide [endoplasmic_reticulum] + Oxygen [endoplasmic_reticulum] + 0.912804 prot_standard [cytoplasm] -> carboxy-gliclazide [endoplasmic_reticulum] + H2O [endoplasmic_reticulum] + H+ [endoplasmic_reticulum]. Oxidation of methyl-hydroxy-gliclazide to carboxy-gliclazide in hepatocytes, no gene assigned.
- cerivastatin-M22 [endoplasmic_reticulum] -> cerivastatin-M22 [cytoplasm]. CRVSM22itr, no gene assigned.
- cerivastatin-M22 [cytoplasm] -> cerivastatin-M22 [endoplasmic_reticulum]. CRVSM22itr (reversible), no gene assigned.
- cerivastatin-M31 [cytoplasm] -> cerivastatin-M31 [endoplasmic_reticulum]. CRVSM31itr, no gene assigned.
- cerivastatin-M31 [endoplasmic_reticulum] -> cerivastatin-M31 [cytoplasm]. CRVSM31itr (reversible), no gene assigned.

Subsystem: Drug metabolism